A KEGG organism pathway
Organism: Rhizobium leguminosarum bv. trifolii WSM2304 (Prokaryotes > Bacteria > Alphaproteobacteria > Rhizobium)
Genes are placed on KEGG's reference pathway by orthology. The organism may not use every step.
Only part of this genome's gene assignments is listed here.

[Reaction sequence 1]
(1) L-Aspartate => 4-Phospho-L-aspartate. ATP + L-Aspartate <=> ADP + 4-Phospho-L-aspartate (R00480, EC 2.7.2.4). Catalysed by aspartate kinase: Rleg2_3526.
(2) 4-Phospho-L-aspartate => L-Aspartate 4-semialdehyde. L-Aspartate 4-semialdehyde + Orthophosphate + NADP+ <=> 4-Phospho-L-aspartate + NADPH + H+ (R02291, EC 1.2.1.11). Catalysed by aspartate-semialdehyde dehydrogenase: Rleg2_3908.
(3) L-Aspartate 4-semialdehyde <=> L-Homoserine. L-Homoserine + NAD+ <=> L-Aspartate 4-semialdehyde + NADH + H+ (R01773, EC 1.1.1.3). Catalysed by homoserine dehydrogenase: Rleg2_1545, Rleg2_5063. Alternatively: L-Homoserine + NADP+ <=> L-Aspartate 4-semialdehyde + NADPH + H+ (R01775, EC 1.1.1.3). Catalysed by homoserine dehydrogenase: Rleg2_1545, Rleg2_5063.
(4) L-Homoserine => O-Phospho-L-homoserine. ATP + L-Homoserine <=> ADP + O-Phospho-L-homoserine (R01771, EC 2.7.1.39). Catalysed by homoserine kinase type II: Rleg2_0612.
(5) O-Phospho-L-homoserine => L-Threonine. O-Phospho-L-homoserine + H2O <=> L-Threonine + Orthophosphate (R01466, EC 4.2.3.1). Catalysed by threonine synthase: Rleg2_0635.

[Reaction sequence 2]
(1) Betaine => N,N-Dimethylglycine. Betaine + NADH + H+ + Oxygen <=> N,N-Dimethylglycine + NAD+ + Formaldehyde + H2O (R13016, EC 1.14.13.251). Catalysed by glycine betaine monooxygenase A: Rleg2_0549, Rleg2_5289; glycine betaine monooxygenase B: Rleg2_5288.
(2) N,N-Dimethylglycine => Sarcosine. N,N-Dimethylglycine + Tetrahydrofolate + Electron-transferring flavoprotein <=> Sarcosine + 5,10-Methylenetetrahydrofolate + Reduced electron-transferring flavoprotein (R01565, EC 1.5.8.4). Catalysed by dimethylglycine dehydrogenase: Rleg2_3310.
(3) Sarcosine => Glycine. Sarcosine + H2O + Oxygen <=> Glycine + Formaldehyde + Hydrogen peroxide (R00610, EC 1.5.3.1). Catalysed by sarcosine oxidase, subunit alpha: Rleg2_3356; sarcosine oxidase, subunit beta: Rleg2_3358; sarcosine oxidase, subunit delta: Rleg2_3357; sarcosine oxidase, subunit gamma: Rleg2_3355. Alternatively: Sarcosine + Tetrahydrofolate + Oxygen <=> Glycine + 5,10-Methylenetetrahydrofolate + Hydrogen peroxide (R12967, EC 1.5.3.24). Catalysed by sarcosine oxidase, subunit alpha: Rleg2_3356; sarcosine oxidase, subunit beta: Rleg2_3358; sarcosine oxidase, subunit delta: Rleg2_3357; sarcosine oxidase, subunit gamma: Rleg2_3355.
(4) Glycine <=> L-Serine. 5,10-Methylenetetrahydrofolate + Glycine + H2O <=> Tetrahydrofolate + L-Serine (R00945, EC 2.1.2.1). Catalysed by glycine hydroxymethyltransferase: Rleg2_1177, Rleg2_1626.
(5) L-Serine => Pyruvate. L-Serine <=> Pyruvate + Ammonia (R00220, EC 4.3.1.17, 4.3.1.19). Catalysed by L-serine dehydratase: Rleg2_1862; threonine dehydratase: Rleg2_1421, Rleg2_3282, Rleg2_4417, Rleg2_5519; L-serine/L-threonine ammonia-lyase: Rleg2_3899.

[Reaction sequence 3]
(1) 3-Phospho-D-glycerate <=> 3-Phosphonooxypyruvate. 3-Phospho-D-glycerate + NAD+ <=> 3-Phosphonooxypyruvate + NADH + H+ (R01513, EC 1.1.1.95). Catalysed by D-3-phosphoglycerate dehydrogenase / 2-oxoglutarate reductase: Rleg2_3192, Rleg2_5216.
(2) 3-Phosphonooxypyruvate <=> O-Phospho-L-serine. O-Phospho-L-serine + 2-Oxoglutarate <=> 3-Phosphonooxypyruvate + L-Glutamate (R04173, EC 2.6.1.52). Catalysed by phosphoserine aminotransferase: Rleg2_3193.
(3) O-Phospho-L-serine => L-Serine. O-Phospho-L-serine + H2O <=> L-Serine + Orthophosphate (R00582, EC 3.1.3.3). Catalysed by phosphoserine phosphatase: Rleg2_2538.

[Reaction sequence 4]
(1) Choline => Betaine aldehyde. Choline + Acceptor <=> Betaine aldehyde + Reduced acceptor (R01025, EC 1.1.99.1). Catalysed by choline dehydrogenase: Rleg2_0776, Rleg2_6326.
(2) Betaine aldehyde => Betaine. Betaine aldehyde + NAD+ + H2O <=> Betaine + NADH + 2 H+ (R02565, EC 1.2.1.8). Catalysed by betaine-aldehyde dehydrogenase: Rleg2_0777, Rleg2_4844. Alternatively: Betaine aldehyde + NADP+ + H2O <=> Betaine + NADPH + 2 H+ (R02566, EC 1.2.1.8). Catalysed by betaine-aldehyde dehydrogenase: Rleg2_0777, Rleg2_4844.

[Reaction sequence 5]
(1) Glycine + Lipoylprotein <=> [Protein]-S8-aminomethyldihydrolipoyllysine + CO2 (R03425, EC 1.4.4.2). Catalysed by glycine cleavage system P protein (glycine dehydrogenase): Rleg2_1891.
(2) [Protein]-S8-aminomethyldihydrolipoyllysine + Tetrahydrofolate <=> Dihydrolipoylprotein + 5,10-Methylenetetrahydrofolate + Ammonia (R04125, EC 2.1.2.10). Catalysed by glycine cleavage system T protein (aminomethyltransferase): Rleg2_1889, Rleg2_5644, Rleg2_5656.
(3) Dihydrolipoylprotein => Lipoylprotein. Dihydrolipoylprotein + NAD+ <=> Lipoylprotein + NADH + H+ (R03815, EC 1.8.1.4). Catalysed by dihydrolipoyl dehydrogenase: Rleg2_1608, Rleg2_3674, Rleg2_4388.
(4) From the substrate of step 2: Glycine + Tetrahydrofolate => Ammonia + 5,10-Methylenetetrahydrofolate. Glycine + Tetrahydrofolate + NAD+ <=> 5,10-Methylenetetrahydrofolate + Ammonia + CO2 + NADH + H+ (R01221, EC 1.4.1.27). Catalysed by glycine cleavage system P protein (glycine dehydrogenase): Rleg2_1891; dihydrolipoyl dehydrogenase: Rleg2_1608, Rleg2_3674, Rleg2_4388; glycine cleavage system T protein (aminomethyltransferase): Rleg2_1889, Rleg2_5644, Rleg2_5656; glycine cleavage system H protein: Rleg2_1890.

[Reaction sequence 6 (genes listed for only part of it)]
(1) Ectoine => N(alpha)-Acetyl-L-2,4-diaminobutyrate. Ectoine + H2O <=> N(alpha)-Acetyl-L-2,4-diaminobutyrate (R09800, EC 3.5.4.44). Catalysed by ectoine hydrolase: Rleg2_5521.
(2) N(alpha)-Acetyl-L-2,4-diaminobutyrate => L-2,4-Diaminobutanoate. N(alpha)-Acetyl-L-2,4-diaminobutyrate + H2O <=> L-2,4-Diaminobutanoate + Acetate (R09801, EC 3.5.1.125). Catalysed by N2-acetyl-L-2,4-diaminobutanoate deacetylase: Rleg2_5522.
(3) L-2,4-Diaminobutanoate => L-Aspartate 4-semialdehyde. L-Glutamate + L-Aspartate 4-semialdehyde <=> 2-Oxoglutarate + L-2,4-Diaminobutanoate (R06977, EC 2.6.1.76). Catalysed by L-2,4-diaminobutyrate transaminase: Rleg2_4959, Rleg2_5499.
(4) L-Aspartate 4-semialdehyde => L-Aspartate. Reaction R09805.

[Further reactions]
  N(gamma)-Acetyldiaminobutyrate => Ectoine. N(gamma)-Acetyldiaminobutyrate <=> H2O + Ectoine (R06979, EC 4.2.1.108). Catalysed by L-ectoine synthase: Rleg2_0578.
  5-Hydroxyectoine <=> (2S,3S)-2-Acetamido-3-hydroxy-4-aminobutyrate. 5-Hydroxyectoine + H2O <=> (2S,3S)-2-Acetamido-3-hydroxy-4-aminobutyrate (R13638, EC 3.5.4.44). Catalysed by ectoine hydrolase: Rleg2_5521.
  (2S,3S)-2-Acetamido-3-hydroxy-4-aminobutyrate => 4-Amino-L-allothreonine. (2S,3S)-2-Acetamido-3-hydroxy-4-aminobutyrate + H2O <=> 4-Amino-L-allothreonine + Acetate (R13639, EC 3.5.1.125). Catalysed by N2-acetyl-L-2,4-diaminobutanoate deacetylase: Rleg2_5522.
  L-Threonine <=> Glycine. L-Threonine <=> Glycine + Acetaldehyde (R00751, EC 4.1.2.48). Catalysed by threonine aldolase: Rleg2_3318.
  Glycine <=> L-2-Amino-3-oxobutanoic acid. Acetyl-CoA + Glycine <=> CoA + L-2-Amino-3-oxobutanoic acid (R00371, EC 2.3.1.29). Catalysed by glycine C-acetyltransferase: Rleg2_2701.
  Aminoacetone => Methylglyoxal. Aminoacetone + H2O + Oxygen <=> Methylglyoxal + Ammonia + Hydrogen peroxide (R02529, EC 1.4.3.4). Catalysed by monoamine oxidase: Rleg2_5659.
  Glycine => 5-Aminolevulinate. Succinyl-CoA + Glycine <=> 5-Aminolevulinate + CoA + CO2 (R00830, EC 2.3.1.37). Catalysed by 5-aminolevulinate synthase: Rleg2_3624.
  Glycine <=> L-Allothreonine. L-Allothreonine <=> Glycine + Acetaldehyde (R06171, EC 4.1.2.48). Catalysed by threonine aldolase: Rleg2_3318.
  L-Threonine => 2-Oxobutanoate. L-Threonine <=> 2-Oxobutanoate + Ammonia (R00996, EC 4.3.1.19). Catalysed by threonine dehydratase: Rleg2_1421, Rleg2_3282, Rleg2_4417, Rleg2_5519; L-serine/L-threonine ammonia-lyase: Rleg2_3899.
  L-Threonine => L-2-Amino-3-oxobutanoic acid. L-Threonine + NAD+ <=> L-2-Amino-3-oxobutanoic acid + NADH + H+ (R01465, EC 1.1.1.103). Catalysed by threonine 3-dehydrogenase: Rleg2_2700.
  D-Serine <=> Pyruvate. D-Serine <=> Pyruvate + Ammonia (R00221, EC 4.3.1.18). Catalysed by D-serine dehydratase: Rleg2_1621.
  L-Serine => Phosphatidylserine. CDP-diacylglycerol + L-Serine <=> CMP + Phosphatidylserine (R01800, EC 2.7.8.8). Catalysed by CDP-diacylglycerol---serine O-phosphatidyltransferase: Rleg2_1021.
  L-Serine => L-Tryptophan. L-Serine + Indoleglycerol phosphate <=> L-Tryptophan + D-Glyceraldehyde 3-phosphate + H2O (R02722, EC 4.2.1.20). Catalysed by tryptophan synthase alpha chain: Rleg2_3955; tryptophan synthase beta chain: Rleg2_3954.
  D-Glycerate <=> Hydroxypyruvate. D-Glycerate + NAD+ <=> Hydroxypyruvate + NADH + H+ (R01388, EC 1.1.1.81). Catalysed by glyoxylate/hydroxypyruvate reductase: Rleg2_4136, Rleg2_4424.
  D-Glycerate <=> Hydroxypyruvate. D-Glycerate + NADP+ <=> Hydroxypyruvate + NADPH + H+ (R01392, EC 1.1.1.79, 1.1.1.81). Catalysed by glyoxylate/hydroxypyruvate reductase: Rleg2_4136, Rleg2_4424.
  D-Glycerate => 2-Phospho-D-glycerate. D-Glycerate + ATP <=> 2-Phospho-D-glycerate + ADP (R08572, EC 2.7.1.165). Catalysed by glycerate 2-kinase: Rleg2_1461.
  2-Phospho-D-glycerate <=> 3-Phospho-D-glycerate (R01518, EC 5.4.2.11). Catalysed by 2,3-bisphosphoglycerate-dependent phosphoglycerate mutase: Rleg2_1988, Rleg2_4126.

Name of this pathway: Glycine, serine and threonine metabolism - Rhizobium leguminosarum bv. trifolii WSM2304
KEGG pathway rlt00260
Class: Metabolism > Amino acid metabolism

[Modules complete in this genome]
  Serine biosynthesis, glycerate-3P => serine (M00020)
  Threonine biosynthesis, aspartate => homoserine => threonine (M00018)
  Betaine biosynthesis, choline => betaine (M00555)
  Glycine cleavage system (M00621)
  Betaine degradation, bacteria, betaine => pyruvate (M00975)
  Ectoine degradation, ectoine => aspartate (M00919)
